Cardiolipin Biosynthesis CL(i-13:0/i-21:0/i-17:0/a-21:0) (SMP0060041, PW060987)

Organism: Homo sapiens
Category: Disease

Reactions
1. NADH + Dihydroxyacetone phosphate + Hydrogen Ion => NAD + Glycerol 3-phosphate; catalyst: Glycerol-3-phosphate dehydrogenase [NAD(+)], cytoplasmic (GPD1)
2. Isotridecanoyl-CoA + Glycerol 3-phosphate => Coenzyme A + LPA(i-13:0/0:0); catalyst: Glycerol-3-phosphate acyltransferase 1, mitochondrial (GPAM)
3. LPA(i-13:0/0:0) + Isoheneicosanoyl-CoA => Coenzyme A + PA(i-13:0/i-21:0); catalyst: 1-acyl-sn-glycerol-3-phosphate acyltransferase epsilon (AGPAT5)
4. Cytidine triphosphate + PA(i-13:0/i-21:0) => CDP-DG(i-13:0/i-21:0) + Pyrophosphate; catalyst: Phosphatidate cytidylyltransferase 2 (CDS2); EC 2.7.7.41
5. CDP-DG(i-13:0/i-21:0) + Glycerol 3-phosphate => Cytidine monophosphate + PGP(i-13:0/i-21:0); catalyst: CDP-diacylglycerol--glycerol-3-phosphate 3-phosphatidyltransferase, mitochondrial (PGS1); EC 2.7.8.5
6. PGP(i-13:0/i-21:0) + Water => PG(i-13:0/i-21:0) + Phosphate; catalyst: Phosphatidylglycerophosphatase and protein-tyrosine phosphatase 1 (PTPMT1)
7. PG(i-13:0/i-21:0) + CDP-DG(i-17:0/a-21:0) => Cytidine monophosphate + CL(i-13:0/i-21:0/i-17:0/a-21:0); catalyst: Cardiolipin synthase (CRLS1)

Linked pathways
Glycolysis via Dihydroxyacetone phosphate

Proteins
Phosphatidate cytidylyltransferase 2 (CDS2, O95674); Cardiolipin synthase (CRLS1, Q9UJA2); CDP-diacylglycerol--glycerol-3-phosphate 3-phosphatidyltransferase, mitochondrial (PGS1, Q32NB8); Glycerol-3-phosphate acyltransferase 1, mitochondrial (GPAM, Q9HCL2); Glycerol-3-phosphate dehydrogenase [NAD(+)], cytoplasmic (GPD1, P21695); Phosphatidylglycerophosphatase and protein-tyrosine phosphatase 1 (PTPMT1, Q8WUK0); 1-acyl-sn-glycerol-3-phosphate acyltransferase epsilon (AGPAT5, Q9NUQ2)

Metabolites
CDP-DG(i-13:0/i-21:0); CDP-DG(i-17:0/a-21:0); CL(i-13:0/i-21:0/i-17:0/a-21:0); Coenzyme A; Cytidine monophosphate; Cytidine triphosphate; Dihydroxyacetone phosphate; Glycerol 3-phosphate; Hydrogen Ion; Isoheneicosanoyl-CoA; Isotridecanoyl-CoA; LPA(i-13:0/0:0); NAD; NADH; PA(i-13:0/i-21:0); PG(i-13:0/i-21:0); PGP(i-13:0/i-21:0); Phosphate; Pyrophosphate; Water

Description
Cardiolipin (CL) is an important component of the inner mitochondrial membrane where it constitutes about 20% of the total lipid composition. It is essential for the optimal function of numerous enzymes that are involved in mitochondrial energy metabolism. (Wikipedia) Cardiolipin biosynthesis occurs mainly in the mitochondria, but there also exists an alternative synthesis route for CDP-diacylglycerol that takes place in the endoplasmic reticulum. This second route may supplement this pathway. All membrane-localized enzymes are coloured dark green in the image. First, dihydroxyacetone phosphate (or glycerone phosphate) from glycolysis is used by the cytosolic enzyme glycerol-3-phosphate dehydrogenase [NAD(+)] to synthesize sn-glycerol 3-phosphate. Second, the mitochondrial outer membrane enzyme glycerol-3-phosphate acyltransferase esterifies an acyl-group to the sn-1 position of sn-glycerol 3-phosphate to form 1-acyl-sn-glycerol 3-phosphate (lysophosphatidic acid or LPA). Third, the enzyme 1-acyl-sn-glycerol-3-phosphate acyltransferase converts LPA into phosphatidic acid (PA or 1,2-diacyl-sn-glycerol 3-phosphate) by esterifying an acyl-group to the sn-2 position of the glycerol backbone. PA is then transferred to the inner mitochondrial membrane to continue cardiolipin synthesis. Fourth, magnesium-dependent phosphatidate cytidylyltransferase catalyzes the conversion of PA into CDP-diacylglycerol. Fifth, CDP-diacylglycerol--glycerol-3-phosphate 3-phosphatidyltransferase synthesizes phosphatidylglycerophosphate (PGP). Sixth, phosphatidylglycerophosphatase and protein-tyrosine phosphatase dephosphorylates PGP to form phosphatidylglycerol (PG). Last, cardiolipin synthase catalyzes the synthesis of cardiolipin by transferring a phosphatidyl group from a second CDP-diacylglycerol to PG. It requires a divalent metal cation cofactor. Newly synthesized cardiolipins undergo remodeling, a process carried out by the enzyme tafazzin. A mutated tafazzin gene disrupts this post-synthetic remodeling and causes Barth syndrome (BTHS), an X-linked human disease (PMID: 16973164). BTHS patients seem to lack acyl specificity and consequently, many potential cardiolipin species can exist (PMID: 16226238).

References
PMID 16678169, PMID 21173190, PMID 22409430, PMID 18238778, PMID 16460752, PMID 24549054, PMID 7772607, PMID 14702039, PMID 17974005